AGORA2 Acinetobacter baumannii AB 908 12: Purine catabolism
Organism: Acinetobacter baumannii AB 908 12
13 reactions and 13 genes.

1. 5aizc decarboxylase (5AIZCDC), EC 4.1.1.21
   5-amino-1-(5-phospho-D-ribosyl)imidazole-4-carboxylate + proton => 5-amino-1-(5-phospho-D-ribosyl)imidazole + Carbon dioxide  (cytosol)
   Genes: (B762_RS0112820 and B762_RS0112825) or B762_RS0112820 or B762_RS0112825

2. Adenosine Deaminase (ADA), EC 3.5.4.4
   Adenosine + Water + proton => Inosine + Ammonium  (cytosol)
   Genes: B762_RS0100560 or B762_RS0111415

3. Purine-Nucleoside Phosphorylase (Inosine) (PUNP5), EC 2.4.2.1, 2.4.2.15
   Inosine + hydrogenphosphate <=> Hypoxanthine + alpha-D-Ribose 1-phosphate  (cytosol)
   Genes: B762_RS0101065

4. Purine-Nucleoside Phosphorylase (Deoxyinosine) (PUNP6), EC 2.4.2.1, 2.4.2.4
   Deoxyinosine + hydrogenphosphate <=> 2-Deoxy-D-ribose 1-phosphate + Hypoxanthine  (cytosol)
   Genes: B762_RS0101065

5. Purine-Nucleoside Phosphorylase (Deoxyadenosine) (PUNP2), EC 2.4.2.1
   2-deoxyadenosine + hydrogenphosphate <=> 2-Deoxy-D-ribose 1-phosphate + Adenine  (cytosol)
   Genes: B762_RS0101065

6. Purine-Nucleoside Phosphorylase (Deoxyguanosine) (PUNP4), EC 2.4.2.1, 2.4.2.4
   Deoxyguanosine + hydrogenphosphate <=> 2-Deoxy-D-ribose 1-phosphate + Guanine  (cytosol)
   Genes: B762_RS0101065

7. Guanine Deaminase (GUAD), EC 3.5.4.3
   Guanine + Water + proton => Ammonium + Xanthine  (cytosol)
   Genes: B762_RS0112875

8. xanthine phosphoribosyltransferase (XPPT), EC 2.4.2.22, 2.4.2.8
   5-Phospho-alpha-D-ribose 1-diphosphate + Xanthine => Diphosphate + Xanthosine 5-phosphate  (cytosol)
   Genes: B762_RS0112885 or B762_RS0115590

9. Xanthine:NAD+ Oxidoreductase (r0502), EC 1.17.1.4
   Water + Nicotinamide adenine dinucleotide + Xanthine => proton + Nicotinamide adenine dinucleotide - reduced + Urate  (cytosol)
   Genes: B762_RS0118320 and B762_RS0118315 and B762_RS0118320

10. Purine-Nucleoside Phosphorylase (Guanosine) (PUNP3), EC 2.4.2.1, 2.4.2.15
   Guanosine + hydrogenphosphate <=> Guanine + alpha-D-Ribose 1-phosphate  (cytosol)
   Genes: B762_RS0101065

11. Allantoate amidinohydrolase (ALLTAH), EC 3.5.3.4
   allantoate + Water <=> (-)-Ureidoglycolate + Urea  (cytosol)
   Genes: B762_RS0101400

12. (S)(+)-Allantoin racemase (ALLTNR)
   Allantoin <=> (R)-Allantoin  (cytosol)
   Genes: B762_RS0114670

13. 5-Nucleotidase (IMP) (NTD11), EC 3.1.3.5, 3.1.3.99
   Water + IMP => Inosine + hydrogenphosphate  (cytosol)
   Genes: B762_RS0110715